ROS detoxification in Helicobacter pylori Hp P 2
Subsystem of AGORA2 Helicobacter pylori Hp P 2, a genome-scale metabolic model of Helicobacter pylori Hp P 2, version 2.01. It holds 3 reactions and 7 genes.
Reactions are grouped by the subsystem they have in other AGORA2 strains.

1. Superoxide Dismutase, EC 1.15.1.1
   2 H+ + 2 superoxide => Hydrogen peroxide + O2  (cytoplasm)
   Genes: AYS64_RS05585

2. hydrogen peroxide reductase (thioredoxin), EC 1.11.1.7
   Hydrogen peroxide + Reduced thioredoxin => 2 H2O + Oxidized thioredoxin  (cytoplasm)
   Genes: AYS64_RS04350 or AYS64_RS07695

3. Hydrogen-Peroxide:Hydrogen-Peroxide Oxidoreductase Ec:1.11.1.6
   2 Hydrogen peroxide => 2 H2O + O2  (cytoplasm)
   Genes: AYS64_RS04600 or AYS64_RS02670 or WP_000719605.1 or WP_000247377.1 or WP_000247377.1 or WP_000719605.1 or AYS64_RS02670 or AYS64_RS04600

Genes: AYS64_RS05585, AYS64_RS04350, AYS64_RS07695, AYS64_RS04600, AYS64_RS02670, WP_000719605.1, WP_000247377.1